Terpenoid backbone biosynthesis in Rickettsia typhi str. TH1527
Subsystem of 1003201.3 (emmamglass/PATHGENN), a genome-scale metabolic model of Rickettsia typhi str. TH1527. It holds 6 reactions and 5 genes.
The model file names no subsystems; reactions are grouped by the subsystem or pathway that their identifiers have in BiGG, VMH, KEGG or MetaCyc, so a group may be only a fragment of its pathway.
Gene identifiers with a prefix, such as azz:DEW08_08080, appear to be sequence matches in KEGG and can belong to other species.

- 2-C-methyl-D-erythritol2-4-cyclodiphosphate + 2 H+ + 2 Reducedferredoxin <=> 1-Hydroxy-2-methyl-2-butenyl 4-diphosphate + H2O + 2 Oxidizedferredoxin in the cytosol. (E)-4-hydroxy-3-methylbut-2-en-1-yl-diphosphate:oxidized ferredoxin (EC 1.17.7.1), encoded by azz:DEW08_08080.
- NADH + H+ + 1-Hydroxy-2-methyl-2-butenyl 4-diphosphate => DMAPP + H2O + NAD in the cytosol. (E)-4-hydroxy-3-methylbut-2-en-1-yl diphosphate reductase (EC 1.17.1.2), encoded by sth:STH1670.
- Isopentenyldiphosphate <=> DMAPP in the cytosol. Isopentenylpyrophosphate Isomerase (EC 5.3.3.2), encoded by rty:RT0439.
- NADPH + H+ + 1-Hydroxy-2-methyl-2-butenyl 4-diphosphate => H2O + NADP + Isopentenyldiphosphate in the cytosol. (E)-4-hydroxy-3-methylbut-2-en-1-yl diphosphate reductase (EC 1.17.1.2), encoded by sth:STH1670.
- 7 Isopentenyldiphosphate + trans,trans,cis-Geranylgeranyl diphosphate => Bactoprenyl diphosphate + 7 PPi + 7 H+ in the cytosol. Di-Trans,Poly-Cis-Decaprenyl-Diphosphate:Isopentenyl-Diphosphate (EC 2.5.1.31), encoded by rty:RT0411.
- 5 Isopentenyldiphosphate + Farnesyldiphosphate => 5 PPi + 5 H+ + Farnesylfarnesylgeraniol in the cytosol. (2E,6E)-Farnesyl-Diphosphate:Isopentenyl-Diphosphate Farnesyltranstransferase (Adding 5 Isopentenyl Units) (EC 2.5.1.90), encoded by rty:RT0466.

Genes: azz:DEW08_08080, rty:RT0411, sth:STH1670, rty:RT0439, rty:RT0466